# Biosynthesis of secondary metabolites - Vulpes vulpes (red fox) (part 2 of 3)
KEGG pathway vvp01110
Organism: Vulpes vulpes (red fox) (Eukaryotes > Animals > Mammals > Carnivora)
Genes are placed on KEGG's reference pathway by orthology. The organism may not use every step.

## Further reactions
  Pyruvate <=> Acetyl-CoA. Pyruvate + CoA + NAD+ <=> Acetyl-CoA + CO2 + NADH + H+ (R00209, EC 1.2.1.104). Catalysed by pyruvate dehydrogenase E1 component subunit alpha: PDHA1 (112919127); pyruvate dehydrogenase E1 component subunit beta: PDHB (112909620); dihydrolipoyl dehydrogenase: DLD; pyruvate dehydrogenase E2 component (dihydrolipoyllysine-residue acetyltransferase): DLAT (112925984).
  Oxaloacetate <=> Phosphoenolpyruvate. GTP + Oxaloacetate <=> GDP + Phosphoenolpyruvate + CO2 (R00431, EC 4.1.1.32). Catalysed by phosphoenolpyruvate carboxykinase (GTP): PCK2 (112926529), PCK1 (112932263).
  Oxaloacetate <=> Phosphoenolpyruvate. ITP + Oxaloacetate <=> IDP + Phosphoenolpyruvate + CO2 (R00726, EC 4.1.1.32). Catalysed by phosphoenolpyruvate carboxykinase (GTP): PCK2, PCK1.
  Sinapyl alcohol <=> Syringyl lignin (R03919, EC 1.11.1.7). Catalysed by peroxiredoxin 6: PRDX6 (112921870).
  3,4-Dihydroxy-L-phenylalanine <=> Dopamine. 3,4-Dihydroxy-L-phenylalanine <=> Dopamine + CO2 (R02080, EC 4.1.1.28). Catalysed by aromatic-L-amino-acid/L-tryptophan decarboxylase: DDC.
  Dopamine <=> 3,4-Dihydroxyphenylacetaldehyde. Dopamine + H2O + Oxygen <=> 3,4-Dihydroxyphenylacetaldehyde + Ammonia + Hydrogen peroxide (R04300, EC 1.4.3.21, 1.4.3.4). Catalysed by monoamine oxidase: MAOA (112929992), MAOB (112929998); primary-amine oxidase: AOC2 (112910752), AOC3 (112910792).
  L-Tyrosine <=> 3-(4-Hydroxyphenyl)pyruvate. L-Tyrosine + H2O + Oxygen <=> 3-(4-Hydroxyphenyl)pyruvate + Ammonia + Hydrogen peroxide (R00729, EC 1.4.3.2). Catalysed by L-amino-acid oxidase: 112908249, IL4I1 (112931512).
  L-Tyrosine <=> 3,4-Dihydroxy-L-phenylalanine. L-Tyrosine + Oxygen <=> 3,4-Dihydroxy-L-phenylalanine + H2O (R00731, EC 1.14.18.1). Catalysed by tyrosinase: TYR (112932288).
  L-Tyrosine <=> 3-(4-Hydroxyphenyl)pyruvate. L-Tyrosine + 2-Oxoglutarate <=> 3-(4-Hydroxyphenyl)pyruvate + L-Glutamate (R00734, EC 2.6.1.1, 2.6.1.5). Catalysed by tyrosine aminotransferase: TAT; aspartate aminotransferase, cytoplasmic: GOT1, GOT1L1; aspartate aminotransferase, mitochondrial: GOT2.
  L-Tyrosine <=> Tyramine. L-Tyrosine <=> Tyramine + CO2 (R00736, EC 4.1.1.28). Catalysed by aromatic-L-amino-acid/L-tryptophan decarboxylase: DDC.
  Tyramine <=> Dopamine. Tyramine + Oxygen + NADH + H+ <=> Dopamine + NAD+ + H2O (R02383, EC 1.14.18.1). Catalysed by tyrosinase: TYR.
  L-Tyrosine <=> 3,4-Dihydroxy-L-phenylalanine. L-Tyrosine + Tetrahydrobiopterin + Oxygen <=> 3,4-Dihydroxy-L-phenylalanine + 4a-Hydroxytetrahydrobiopterin (R07212, EC 1.14.16.2). Catalysed by tyrosine 3-monooxygenase: TH (112924141).
  Coniferyl alcohol <=> Guaiacyl lignin (R02596, EC 1.11.1.7). Catalysed by peroxiredoxin 6: PRDX6.
  4-Coumaryl alcohol <=> p-Hydroxyphenyl lignin (R04007, EC 1.11.1.7). Catalysed by peroxiredoxin 6: PRDX6.
  Dimethylallyl diphosphate <=> tRNA containing 6-isopentenyladenosine. Dimethylallyl diphosphate + tRNA adenine <=> Diphosphate + tRNA containing 6-isopentenyladenosine (R01122, EC 2.5.1.75). Catalysed by tRNA dimethylallyltransferase: TRIT1 (112908223).
  Menaquinone <=> Menaquinol. Menaquinone + H+ + NADH <=> Menaquinol + NAD+ (R02964, EC 1.6.5.2). Catalysed by NAD(P)H dehydrogenase (quinone): NQO1 (112929475).
  Menaquinol <=> 2,3-Epoxymenaquinone. 2,3-Epoxymenaquinone + Gla protein + H2O <=> Menaquinol + Gla protein precursor + CO2 + Oxygen (R09991, EC 4.1.1.90). Catalysed by vitamin K-dependent gamma-carboxylase: GGCX (112916676).
  Menaquinone <=> 2,3-Epoxymenaquinone. 2,3-Epoxymenaquinone + Dithiothreitol <=> Menaquinone + Oxidized dithiothreitol + H2O (R09992, EC 1.17.4.4). Catalysed by vitamin-K-epoxide reductase (warfarin-sensitive): VKORC1 (112929263), VKORC1L1 (112934105).
  Phylloquinol <=> Phylloquinone. Phylloquinone + NADH + H+ <=> Phylloquinol + NAD+ (R03816, EC 1.6.5.2). Catalysed by NAD(P)H dehydrogenase (quinone): NQO1.
  Phylloquinone <=> Vitamin K1 epoxide. Phylloquinone + Oxidized dithiothreitol + H2O <=> Vitamin K1 epoxide + Dithiothreitol (R03511, EC 1.17.4.4). Catalysed by vitamin-K-epoxide reductase (warfarin-sensitive): VKORC1, VKORC1L1.
  Phylloquinol <=> Vitamin K1 epoxide. Gla protein + Vitamin K1 epoxide + H2O <=> Gla protein precursor + Phylloquinol + CO2 + Oxygen (R05144, EC 4.1.1.90). Catalysed by vitamin K-dependent gamma-carboxylase: GGCX.
  L-Histidine <=> Histamine. L-Histidine <=> Histamine + CO2 (R01167, EC 4.1.1.22). Catalysed by histidine decarboxylase: HDC (112920057).
  2-Oxoglutarate <=> Succinyl-CoA. 2-Oxoglutarate + CoA + NAD+ <=> Succinyl-CoA + CO2 + NADH + H+ (R08549, EC 1.2.1.105). Catalysed by 2-oxoglutarate dehydrogenase E1 component: OGDH (112911703), OGDHL (112913187); dihydrolipoyl dehydrogenase: DLD; 2-oxoglutarate dehydrogenase E2 component (dihydrolipoamide succinyltransferase): DLST (112927281).
  L-Glutamate <=> L-Glutamyl 5-phosphate. ATP + L-Glutamate <=> ADP + L-Glutamyl 5-phosphate (R00239, EC 2.7.2.11). Catalysed by delta-1-pyrroline-5-carboxylate synthetase: ALDH18A1 (112914101).
  L-Glutamate <=> N-Acetyl-L-glutamate. Acetyl-CoA + L-Glutamate <=> CoA + N-Acetyl-L-glutamate (R00259, EC 2.3.1.1). Catalysed by N-acetylglutamate synthase: NAGS (112910674).
  Uroporphyrinogen I <=> Coproporphyrinogen I. Uroporphyrinogen I <=> Coproporphyrinogen I + 4 CO2 (R04972, EC 4.1.1.37). Catalysed by uroporphyrinogen decarboxylase: UROD.
  Coproporphyrinogen III <=> Coproporphyrin III. Coproporphyrinogen III + 3 Oxygen <=> Coproporphyrin III + 3 Hydrogen peroxide (R04178, EC 1.3.3.15). Catalysed by protoporphyrinogen/coproporphyrinogen III oxidase: PPOX.
  Heme <=> Biliverdin. Heme + 3 [Reduced NADPH---hemoprotein reductase] + 3 Oxygen <=> Biliverdin + CO + Fe2+ + 3 [Oxidized NADPH---hemoprotein reductase] + 3 H2O (R00311, EC 1.14.14.18). Catalysed by heme oxygenase 1: HMOX1 (112929075); heme oxygenase 2: HMOX2 (112923276).
  Heme <=> Heme O. Heme + H2O + trans,trans-Farnesyl diphosphate <=> Heme O + Diphosphate (R07411, EC 2.5.1.141). Catalysed by heme o synthase: COX10 (112924910).
  Heme O <=> Heme A. Heme O + H2O + 2 Acceptor <=> Heme A + 2 Reduced acceptor (R07412, EC 1.17.99.9). Catalysed by heme a synthase: COX15 (112914733).
  3-Phospho-D-glycerate <=> 3-Phospho-D-glyceroyl phosphate. ATP + 3-Phospho-D-glycerate <=> ADP + 3-Phospho-D-glyceroyl phosphate (R01512, EC 2.7.2.3). Catalysed by phosphoglycerate kinase: PGK1 (112909179), PGK2 (112914228).
  L-Serine <=> Pyruvate. L-Serine <=> Pyruvate + Ammonia (R00220, EC 4.3.1.17, 4.3.1.19). Catalysed by L-serine/L-threonine ammonia-lyase: SDSL (112935171), SDS (112935205).
  L-Serine <=> O-Phospho-L-serine. O-Phospho-L-serine + H2O <=> L-Serine + Orthophosphate (R00582, EC 3.1.3.3). Catalysed by phosphoserine phosphatase: PSPH (112934112).
  O-Phospho-L-serine <=> 3-Phosphonooxypyruvate. O-Phospho-L-serine + 2-Oxoglutarate <=> 3-Phosphonooxypyruvate + L-Glutamate (R04173, EC 2.6.1.52). Catalysed by phosphoserine aminotransferase: PSAT1 (112922084).
  L-Serine <=> L-Cysteine. L-Serine + Hydrogen sulfide <=> L-Cysteine + H2O (R00891, EC 4.2.1.22). Catalysed by cystathionine beta-synthase: CBS (112908011).
  L-Serine <=> L-Cystathionine. L-Serine + L-Homocysteine <=> L-Cystathionine + H2O (R01290, EC 4.2.1.22). Catalysed by cystathionine beta-synthase: CBS.
  L-Cystathionine <=> L-Cysteine. L-Cystathionine + H2O <=> L-Cysteine + Ammonia + 2-Oxobutanoate (R01001, EC 4.4.1.1). Catalysed by cystathionine gamma-lyase: CTH (112934602).
  L-Cystathionine <=> L-Homocysteine. L-Cystathionine + H2O <=> L-Homocysteine + Ammonia + Pyruvate (R01286, EC 4.4.1.13). Catalysed by kynurenine---oxoglutarate transaminase / cysteine-S-conjugate beta-lyase / glutamine---phenylpyruvate transaminase: KYAT3 (112924506), KYAT1 (112927954).
  L-Homocysteine <=> L-Methionine. 5-Methyltetrahydrofolate + L-Homocysteine <=> Tetrahydrofolate + L-Methionine (R00946, EC 2.1.1.13). Catalysed by 5-methyltetrahydrofolate--homocysteine methyltransferase: MTR (112927378).
  2-Oxo-5-methylthiopentanoic acid <=> Homomethionine. 2-Oxo-5-methylthiopentanoic acid + L-Amino acid <=> Homomethionine + 2-Oxo acid (R08622, EC 2.6.1.-). Catalysed by branched-chain amino acid aminotransferase: BCAT1, BCAT2.
  L-Homocysteine <=> L-Methionine. Betaine + L-Homocysteine <=> N,N-Dimethylglycine + L-Methionine (R02821, EC 2.1.1.5). Catalysed by betaine-homocysteine S-methyltransferase: BHMT (112919588).
  L-Homocysteine <=> L-Methionine. S-Methyl-L-methionine + L-Homocysteine <=> 2 L-Methionine (R11063, EC 2.1.1.10). Catalysed by homocysteine S-methyltransferase: BHMT2 (112919735).
  D-Glycerate <=> 2-Phospho-D-glycerate. D-Glycerate + ATP <=> 2-Phospho-D-glycerate + ADP (R08572, EC 2.7.1.165). Catalysed by glycerate 2-kinase: GLYCTK (112910564).
  2-Phospho-D-glycerate <=> Phosphoenolpyruvate. 2-Phospho-D-glycerate <=> Phosphoenolpyruvate + H2O (R00658, EC 4.2.1.11). Catalysed by enolase 1/2/3: ENO2 (112917327), ENO1 (112924673), ENO3 (112924788); enolase 4: ENO4 (112916419).
  2-Phospho-D-glycerate <=> 3-Phospho-D-glycerate (R01518, EC 5.4.2.11). Catalysed by 2,3-bisphosphoglycerate-dependent phosphoglycerate mutase: PGAM2 (112911686), PGAM1 (112914365); bisphosphoglycerate/phosphoglycerate mutase: BPGM (112908884).
  Ammonia <=> L-Glutamine. L-Glutamine + H2O <=> L-Glutamate + Ammonia (R00256, EC 3.5.1.2, 6.3.5.5). Catalysed by glutaminase: GLS2 (112922375), GLS (112922924); carbamoyl-phosphate synthase / aspartate carbamoyltransferase / dihydroorotase: CAD.
  L-Proline <=> (S)-1-Pyrroline-5-carboxylate. L-Proline + NAD+ <=> (S)-1-Pyrroline-5-carboxylate + NADH + H+ (R01248, EC 1.5.1.2). Catalysed by pyrroline-5-carboxylate reductase: PYCR3 (112911145), PYCR1 (112920906), PYCR2 (112923561).
  L-Proline <=> (S)-1-Pyrroline-5-carboxylate. L-Proline + NADP+ <=> (S)-1-Pyrroline-5-carboxylate + NADPH + H+ (R01251, EC 1.5.1.2). Catalysed by pyrroline-5-carboxylate reductase: PYCR3, PYCR1, PYCR2.
  L-Proline <=> (S)-1-Pyrroline-5-carboxylate. L-Proline + Quinone <=> (S)-1-Pyrroline-5-carboxylate + Hydroquinone (R01253, EC 1.5.5.2). Catalysed by proline dehydrogenase: PRODH (112907550).
  ATP + Glycerol <=> ADP + sn-Glycerol 3-phosphate (R00847, EC 2.7.1.30). Catalysed by glycerol kinase: GK (112919021), GK2 (112919578).
  ATP + Glycerone <=> ADP + Glycerone phosphate (R01011, EC 2.7.1.29). Catalysed by triose/dihydroxyacetone kinase / FAD-AMP lyase (cyclizing): TKFC (112911058).
  ADP <=> ATP. ATP + H2O <=> ADP + Orthophosphate (R00086, EC 3.6.1.15, 3.6.1.5, 3.6.1.-). Catalysed by adenosinetriphosphatase: ENTPD2 (112912730); apyrase: ENTPD8 (112911431), ENTPD1 (112914147), ENTPD3 (112921630); nucleoside-triphosphatase: NTPCR (112927347).
  ATP + 1-Acylglycerol <=> ADP + 1-Acyl-sn-glycerol 3-phosphate (R02757, EC 2.7.1.94). Catalysed by acylglycerol kinase: AGK (112906990).
  Links 1-Acylglycerol and Glycerol. 1-Acylglycerol + H2O <=> Glycerol + Fatty acid (R01351, EC 3.1.1.23). Catalysed by acylglycerol lipase: MGLL (112914482); abhydrolase domain-containing protein 16A: ABHD16A (112913603).
  Links Glycerol and D-Glyceraldehyde. Glycerol + NAD+ <=> D-Glyceraldehyde + NADH + H+ (R01036, EC 1.1.1.21). Catalysed by aldehyde reductase: AKR1B1 (112928987).
  Links D-Glyceraldehyde and D-Glycerate. D-Glyceraldehyde + NAD+ + H2O <=> D-Glycerate + NADH + H+ (R01752, EC 1.2.1.3). Catalysed by aldehyde dehydrogenase (NAD+): ALDH3A2, ALDH1B1, ALDH16A1, ALDH2; aldehyde dehydrogenase family 9 member A1: ALDH9A1; aldehyde dehydrogenase family 7 member A1: ALDH7A1.
  Links Glycerol and Triacylglycerol. Glycerol + Fatty acid <=> Triacylglycerol (R01350, EC 3.1.1.34). Catalysed by lipoprotein lipase: LPL (112925544).
  Links Triacylglycerol and 1,2-Diacyl-sn-glycerol. Triacylglycerol + H2O <=> 1,2-Diacyl-sn-glycerol + Fatty acid (R02250, EC 3.1.1.3). Catalysed by bile salt-stimulated lipase: CEL (112928007); patatin-like phospholipase domain-containing protein 3: PNPLA3 (112934000); pancreatic triacylglycerol lipase: PNLIP (112917878); pancreatic lipase-related protein 1: PNLIPRP1 (112917885); pancreatic lipase-related protein 2: 112917892; pancreatic lipase-related protein 3: PNLIPRP3 (112915006); gastric triacylglycerol lipase: LIPF (112931996); patatin-like phospholipase domain-containing protein 2: PNPLA2 (112924122); hepatic triacylglycerol lipase: LIPC (112920688); endothelial lipase: LIPG (112925251).
  1,2-Diacyl-sn-glycerol <=> Phosphatidate. Phosphatidate + H2O <=> 1,2-Diacyl-sn-glycerol + Orthophosphate (R02239, EC 3.1.3.4). Catalysed by phospholipid phosphatase: PLPP3 (112926099), PLPP1 (112935158), PLPP2 (112935627); phosphatidate phosphatase LPIN: LPIN2 (112925260), LPIN1 (112927704), LPIN3 (112928122); diacylglycerol diphosphate phosphatase / phosphatidate phosphatase: PLPP5 (112916134), PLPP4 (112916716).
  Phosphatidylserine <=> Phosphatidylethanolamine. Phosphatidylserine <=> Phosphatidylethanolamine + CO2 (R02055, EC 4.1.1.65). Catalysed by phosphatidylserine decarboxylase: PISD (112909857).
  Phosphatidylethanolamine <=> Phosphatidate. Phosphatidylethanolamine + H2O <=> Ethanolamine + Phosphatidate (R02051, EC 3.1.4.4). Catalysed by phospholipase D1/2: PLD2 (112924795), PLD1 (112926674); phospholipase D3/4: PLD3 (112928372), PLD4 (112930305).
  Phosphatidate <=> CDP-diacylglycerol. CTP + Phosphatidate <=> Diphosphate + CDP-diacylglycerol (R01799, EC 2.7.7.41). Catalysed by phosphatidate cytidylyltransferase: CDS1 (112919681), CDS2 (112930030).
  Phosphatidylcholine <=> Phosphatidate. Phosphatidylcholine + H2O <=> Phosphatidate + Choline (R01310, EC 3.1.4.4). Catalysed by phospholipase D1/2: PLD2, PLD1; phospholipase D3/4: PLD3, PLD4.
  Phosphatidate <=> 1-Acyl-sn-glycerol 3-phosphate. Phosphatidate + CoA <=> 1-Acyl-sn-glycerol 3-phosphate + Acyl-CoA (R02241, EC 2.3.1.51). Catalysed by lysophosphatidate acyltransferase: AGPAT2 (112906878), AGPAT1 (112913641); lysocardiolipin and lysophospholipid acyltransferase: LCLAT1 (112932989); lysophospholipid acyltransferase 1/2: MBOAT1 (112920508), MBOAT2 (112927737); lysophosphatidic acid acyltransferase / lysophosphatidylinositol acyltransferase: AGPAT3 (112909541), AGPAT4 (112932942); lysophosphatidiate acyltransferase: AGPAT5 (112934474).
  1,2-Diacyl-sn-glycerol <=> Phosphatidate. ATP + 1,2-Diacyl-sn-glycerol <=> ADP + Phosphatidate (R02240, EC 2.7.1.107). Catalysed by diacylglycerol kinase (ATP): DGKK (112907254), DGKI (112908898), DGKB (112915748), DGKE (112917902), DGKQ (112918579), DGKA (112922403), DGKZ (112924092), DGKD (112925487), DGKG (112926287), DGKH (112928058).
  Links Triacylglycerol and 1,2-Diacyl-sn-glycerol. Triacylglycerol + CoA <=> 1,2-Diacyl-sn-glycerol + Acyl-CoA (R02251, EC 2.3.1.20). Catalysed by diacylglycerol O-acyltransferase 1: DGAT1 (112911178); diacylglycerol O-acyltransferase 2: DGAT2 (112928729); 2-acylglycerol O-acyltransferase 3: MOGAT3 (112935765).
  Phosphatidylcholine <=> (9Z,12Z,15Z)-Octadecatrienoic acid. Phosphatidylcholine + H2O <=> 1-Acyl-sn-glycero-3-phosphocholine + (9Z,12Z,15Z)-Octadecatrienoic acid (R07859, EC 3.1.1.4). Catalysed by secretory phospholipase A2: PLA2G3 (112909864), 112923229, PLA2G12B (112928381), PLA2G2D (112929714), PLA2G2F (112929718), 112929725, PLA2G5 (112929819), PLA2G2C (112929821), PLA2G1B (112932930), PLA2G12A (112934210); phospholipase B1, membrane-associated: PLB1 (112933015); cytosolic phospholipase A2: PLA2G4D (112919809), PLA2G4F (112919810), PLA2G4B (112919975), PLA2G4E (112919979), PLA2G4A (112921831); calcium-independent phospholipase A2: PLA2G6 (112908689); HRAS-like suppressor 3: 112924039, PLAAT3 (112924337).
  Phosphatidylcholine <=> (9Z,12Z,15Z)-Octadecatrienoic acid. Phosphatidylcholine + H2O <=> 2-Acyl-sn-glycero-3-phosphocholine + (9Z,12Z,15Z)-Octadecatrienoic acid (R07860, EC 3.1.1.32). Catalysed by HRAS-like suppressor 3: 112924039, PLAAT3.
  Phosphatidylethanolamine <=> 1,2-Diacyl-sn-glycerol. Phosphatidylethanolamine + H2O <=> 1,2-Diacyl-sn-glycerol + Ethanolamine phosphate (R02052, EC 3.1.4.62). Catalysed by sphingomyelin synthase / ceramide phosphoethanolamine synthase / phosphatidylethanolamine phospholipase C: SGMS1 (112931981), SGMS2 (112934190); ceramide phosphoethanolamine synthase / phosphatidylethanolamine phospholipase C: SAMD8 (112924682).
  Phosphatidylethanolamine <=> Phosphatidyl-N-methylethanolamine. S-Adenosyl-L-methionine + Phosphatidylethanolamine <=> S-Adenosyl-L-homocysteine + Phosphatidyl-N-methylethanolamine (R02056, EC 2.1.1.17). Catalysed by phosphatidylethanolamine/phosphatidyl-N-methylethanolamine N-methyltransferase: PEMT (112924966).
  Phosphatidyl-N-methylethanolamine <=> Phosphatidyl-N-dimethylethanolamine. S-Adenosyl-L-methionine + Phosphatidyl-N-methylethanolamine <=> S-Adenosyl-L-homocysteine + Phosphatidyl-N-dimethylethanolamine (R03424, EC 2.1.1.71). Catalysed by phosphatidylethanolamine/phosphatidyl-N-methylethanolamine N-methyltransferase: PEMT.
  Phosphatidyl-N-dimethylethanolamine <=> Phosphatidylcholine. S-Adenosyl-L-methionine + Phosphatidyl-N-dimethylethanolamine <=> S-Adenosyl-L-homocysteine + Phosphatidylcholine (R01320, EC 2.1.1.71). Catalysed by phosphatidylethanolamine/phosphatidyl-N-methylethanolamine N-methyltransferase: PEMT.
  Phosphatidylethanolamine <=> 1,2-Diacyl-sn-glycerol. CDP-ethanolamine + 1,2-Diacyl-sn-glycerol <=> CMP + Phosphatidylethanolamine (R02057, EC 2.7.8.1). Catalysed by ethanolaminephosphotransferase: SELENOI (112908544); choline/ethanolamine phosphotransferase: CEPT1 (112907235).
  Phosphatidylserine <=> Phosphatidylethanolamine. Phosphatidylethanolamine + L-Serine <=> Phosphatidylserine + Ethanolamine (R07376, EC 2.7.8.29). Catalysed by phosphatidylserine synthase 2: PTDSS2 (112914605).
  ADP <=> ATP. ATP + NDP <=> ADP + Nucleoside triphosphate (R00331, EC 2.7.4.6). Catalysed by nucleoside-diphosphate kinase: NME4 (112909096), NME6 (112912156), NME1 (112917880), 112917881, NME7 (112923489); adenylate/nucleoside-diphosphate kinase: AK9 (112925166).
  L-Ornithine <=> L-Glutamate 5-semialdehyde. L-Ornithine + 2-Oxoglutarate <=> L-Glutamate 5-semialdehyde + L-Glutamate (R00667, EC 2.6.1.13). Catalysed by ornithine--oxo-acid transaminase: OAT (112928822).
  L-Glutamate 5-semialdehyde <=> L-Glutamyl 5-phosphate. L-Glutamate 5-semialdehyde + Orthophosphate + NADP+ <=> L-Glutamyl 5-phosphate + NADPH + H+ (R03313, EC 1.2.1.41). Catalysed by delta-1-pyrroline-5-carboxylate synthetase: ALDH18A1.
  L-Ornithine <=> Putrescine. L-Ornithine <=> Putrescine + CO2 (R00670, EC 4.1.1.17). Catalysed by ornithine decarboxylase: ODC1 (112927717).
  N-Methylputrescine <=> 1-Methylpyrrolinium. N-Methylputrescine + Oxygen + H+ <=> 1-Methylpyrrolinium + Hydrogen peroxide + Ammonia (R04027, EC 1.4.3.21). Catalysed by primary-amine oxidase: AOC2, AOC3.
  S-Adenosylmethioninamine + Putrescine <=> Spermidine. S-Adenosylmethioninamine + Putrescine <=> 5'-Methylthioadenosine + Spermidine (R01920, EC 2.5.1.16). Catalysed by spermidine synthase: SRM (112929687).
  sn-Glycerol 3-phosphate <=> Glycerone phosphate. sn-Glycerol 3-phosphate + NAD+ <=> Glycerone phosphate + NADH + H+ (R00842, EC 1.1.1.8). Catalysed by glycerol-3-phosphate dehydrogenase (NAD+): GPD1 (112921129), GPD1L (112921517).
  sn-Glycerol 3-phosphate <=> Glycerone phosphate. sn-Glycerol 3-phosphate + FAD <=> Glycerone phosphate + FADH2 (R00848, EC 1.1.5.3). Catalysed by glycerol-3-phosphate dehydrogenase: GPD2 (112916495).
  sn-Glycerol 3-phosphate <=> 1-Acyl-sn-glycerol 3-phosphate. sn-Glycerol 3-phosphate + Acyl-CoA <=> 1-Acyl-sn-glycerol 3-phosphate + CoA (R00851, EC 2.3.1.15). Catalysed by glycerol-3-phosphate O-acyltransferase 1/2: GPAM (112916084), GPAT2 (112916621); glycerol-3-phosphate O-acyltransferase 3/4: GPAT4 (112916150), GPAT3 (112919684).
  D-Ribulose 5-phosphate <=> D-Xylulose 5-phosphate (R01529, EC 5.1.3.1). Catalysed by ribulose-phosphate 3-epimerase: RPE (112922595).
  4-Hydroxy-3-polyprenylbenzoate <=> 3,4-Dihydroxy-5-polyprenylbenzoate. 4-Hydroxy-3-polyprenylbenzoate + 2 Reduced [2Fe-2S] ferredoxin + Oxygen + 2 H+ <=> 3,4-Dihydroxy-5-polyprenylbenzoate + 2 Oxidized [2Fe-2S] ferredoxin + H2O (R08770, EC 1.14.15.45). Catalysed by 4-hydroxy-3-polyprenylbenzoate 5-hydroxylase / 2-methoxy-6-polyprenylphenol 4-hydroxylase: COQ6 (112927262).
  3,4-Dihydroxy-5-polyprenylbenzoate <=> 3-Methoxy-4-hydroxy-5-polyprenylbenzoate. 3,4-Dihydroxy-5-polyprenylbenzoate + S-Adenosyl-L-methionine <=> 3-Methoxy-4-hydroxy-5-polyprenylbenzoate + S-Adenosyl-L-homocysteine (R08771, EC 2.1.1.114). Catalysed by polyprenyldihydroxybenzoate methyltransferase / 3-demethylubiquinol 3-O-methyltransferase: COQ3 (112923176).
  3-Methoxy-4-hydroxy-5-polyprenylbenzoate <=> 2-Polyprenyl-6-methoxyphenol. 3-Methoxy-4-hydroxy-5-polyprenylbenzoate <=> 2-Polyprenyl-6-methoxyphenol + CO2 (R08772, EC 4.1.1.130). Catalysed by 4-hydroxy-3-methoxy-5-polyprenylbenzoate decarboxylase: COQ4 (112927936).
  2-Polyprenyl-6-methoxyphenol <=> 2-Polyprenyl-6-methoxy-1,4-benzoquinone. 2-Polyprenyl-6-methoxyphenol + Oxygen <=> 2-Polyprenyl-6-methoxy-1,4-benzoquinone + H2O (R08773, EC 1.14.13.-). Catalysed by 4-hydroxy-3-polyprenylbenzoate 5-hydroxylase / 2-methoxy-6-polyprenylphenol 4-hydroxylase: COQ6.
  2-Polyprenyl-6-methoxy-1,4-benzoquinone <=> 2-Polyprenyl-3-methyl-6-methoxy-1,4-benzoquinone. 2-Polyprenyl-6-methoxy-1,4-benzoquinone + S-Adenosyl-L-methionine <=> 2-Polyprenyl-3-methyl-6-methoxy-1,4-benzoquinone + S-Adenosyl-L-homocysteine (R08774). Catalysed by 2-methoxy-6-polyprenyl-1,4-benzoquinol methylase: COQ5.
  2-Polyprenyl-3-methyl-6-methoxy-1,4-benzoquinone <=> 2-Polyprenyl-3-methyl-5-hydroxy-6-methoxy-1,4-benzoquinone. 2-Polyprenyl-3-methyl-6-methoxy-1,4-benzoquinone + Reduced acceptor + Oxygen <=> 2-Polyprenyl-3-methyl-5-hydroxy-6-methoxy-1,4-benzoquinone + Acceptor + H2O (R08775, EC 1.14.13.-). Catalysed by 3-demethoxyubiquinol 3-hydroxylase: COQ7.
  2-Polyprenyl-3-methyl-5-hydroxy-6-methoxy-1,4-benzoquinone <=> Ubiquinone. 2-Polyprenyl-3-methyl-5-hydroxy-6-methoxy-1,4-benzoquinone + S-Adenosyl-L-methionine <=> Ubiquinone + S-Adenosyl-L-homocysteine (R08781, EC 2.1.1.64). Catalysed by polyprenyldihydroxybenzoate methyltransferase / 3-demethylubiquinol 3-O-methyltransferase: COQ3.
  2-Polyprenyl-3-methyl-6-methoxy-1,4-benzoquinone <=> 2-Polyprenyl-3-methyl-5-hydroxy-6-methoxy-1,4-benzoquinone. 2-Polyprenyl-3-methyl-6-methoxy-1,4-benzoquinone + NADH + Oxygen <=> 2-Polyprenyl-3-methyl-5-hydroxy-6-methoxy-1,4-benzoquinone + NAD+ + H2O (R13408, EC 1.14.13.253). Catalysed by 3-demethoxyubiquinone 3-hydroxylase (NADH): COQ7.
  D-Fructose 6-phosphate <=> D-Fructose 1,6-bisphosphate. ATP + D-Fructose 6-phosphate <=> ADP + D-Fructose 1,6-bisphosphate (R00756, EC 2.7.1.11). Catalysed by 6-phosphofructokinase 1: PFKL (112909527), PFKM (112921217), PFKP (112933776).
  D-Fructose 1,6-bisphosphate <=> Glycerone phosphate + D-Glyceraldehyde 3-phosphate (R01068, EC 4.1.2.13). Catalysed by fructose-bisphosphate aldolase, class I: 112925837, ALDOA (112929206), ALDOB (112930865), ALDOC (112933057).
  D-Glyceraldehyde 3-phosphate <=> Glycerone phosphate (R01015, EC 5.3.1.1). Catalysed by triosephosphate isomerase (TIM): 112912768, TPI1 (112917332).
  D-Glyceraldehyde 3-phosphate <=> 3-Phospho-D-glyceroyl phosphate. D-Glyceraldehyde 3-phosphate + Orthophosphate + NAD+ <=> 3-Phospho-D-glyceroyl phosphate + NADH + H+ (R01061, EC 1.2.1.12). Catalysed by glyceraldehyde 3-phosphate dehydrogenase (phosphorylating): 112914244, 112915292, GAPDH (112917356), 112919802, 112921511, 112927079, 112927144, 112927898, 112933858, 112935269; glyceraldehyde-3-phosphate dehydrogenase (phosphorylating), spermatogenic: GAPDHS (112928510).
  D-Glyceraldehyde 3-phosphate + D-Fructose 6-phosphate <=> D-Erythrose 4-phosphate + D-Xylulose 5-phosphate. D-Fructose 6-phosphate + D-Glyceraldehyde 3-phosphate <=> D-Erythrose 4-phosphate + D-Xylulose 5-phosphate (R01067, EC 2.2.1.1). Catalysed by transketolase: TKT (112910119), TKTL1 (112911489), 112923857.
  D-Glyceraldehyde 3-phosphate + Sedoheptulose 7-phosphate <=> D-Xylulose 5-phosphate + D-Ribose 5-phosphate. Sedoheptulose 7-phosphate + D-Glyceraldehyde 3-phosphate <=> D-Ribose 5-phosphate + D-Xylulose 5-phosphate (R01641, EC 2.2.1.1). Catalysed by transketolase: TKT, TKTL1, 112923857.
  D-Ribose 5-phosphate <=> 5-Phospho-alpha-D-ribose 1-diphosphate. ATP + D-Ribose 5-phosphate <=> AMP + 5-Phospho-alpha-D-ribose 1-diphosphate (R01049, EC 2.7.6.1). Catalysed by ribose-phosphate pyrophosphokinase: PRPS1L1 (112915815), PRPS1 (112932027), PRPS2 (112932388).
  D-Ribose 5-phosphate <=> D-Ribulose 5-phosphate (R01056, EC 5.3.1.6). Catalysed by ribose 5-phosphate isomerase A: RPIA (112916652).
  D-Glyceraldehyde 3-phosphate + Sedoheptulose 7-phosphate <=> D-Erythrose 4-phosphate + D-Fructose 6-phosphate. Sedoheptulose 7-phosphate + D-Glyceraldehyde 3-phosphate <=> D-Erythrose 4-phosphate + D-Fructose 6-phosphate (R08575, EC 2.2.1.2). Catalysed by transaldolase: TALDO1 (112914438).
  D-Fructose 6-phosphate <=> D-Fructose 1,6-bisphosphate. D-Fructose 1,6-bisphosphate + H2O <=> D-Fructose 6-phosphate + Orthophosphate (R00762, EC 3.1.3.11). Catalysed by fructose-1,6-bisphosphatase I: FBP1 (112908705), FBP2 (112908710).
  L-2-Aminoadipate <=> 2-Oxoadipate. L-2-Aminoadipate + 2-Oxoglutarate <=> 2-Oxoadipate + L-Glutamate (R01939, EC 2.6.1.39). Catalysed by kynurenine/2-aminoadipate aminotransferase: AADAT (112934158).
  2-Oxoadipate <=> Glutaryl-CoA. 2-Oxoadipate + CoA + NAD+ <=> Glutaryl-CoA + CO2 + NADH + H+ (R01933, EC 1.2.1.-). Catalysed by dihydrolipoyl dehydrogenase: DLD; 2-oxoglutarate dehydrogenase E2 component (dihydrolipoamide succinyltransferase): DLST; 2-oxoadipate dehydrogenase E1 component: DHTKD1 (112933405).
  Glutaryl-CoA <=> Crotonoyl-CoA. Glutaryl-CoA + Electron-transferring flavoprotein <=> Crotonoyl-CoA + Reduced electron-transferring flavoprotein + CO2 (R02488, EC 1.3.8.6). Catalysed by glutaryl-CoA dehydrogenase: GCDH (112908105).
